Lactobacillus sp. ASF360 (Tjmoutinho/Lactobacillus): Chloroalkane and chloroalkene degradation
Organism: Lactobacillus sp. ASF360
3 reactions and 4 genes.
The model file names no subsystems; reactions are grouped by the subsystem or pathway that their identifiers have in BiGG, VMH, KEGG or MetaCyc, so a group may be only a fragment of its pathway.

1. trans-3-Chloro-2-propene-1-ol:NAD+ oxidoreductase, EC 1.1.1.1
   NAD + trans-3-Chloro-2-propene-1-ol ⇌ NADH + H+ + 3-Chloroallyl aldehyde  (cytosol)
   Genes: 97137_._3_._peg_._1622 or 97137_._3_._peg_._321 or 97137_._3_._peg_._777

2. cis-3-Chloro-2-propene-1-ol:NAD+ oxidoreductase, EC 1.1.1.1
   NAD + cis-3-Chloro-2-propene-1-ol ⇌ NADH + H+ + cis-3-Chloroallyl aldehyde  (cytosol)
   Genes: 97137_._3_._peg_._1622 or 97137_._3_._peg_._321 or 97137_._3_._peg_._777

3. dichloromethane chloride-lyase (adding H2O; chloride-hydrolysing; formaldehyde-forming), EC 4.5.1.3
   H2O + Dichloromethane ⇌ Formaldehyde + 2 H+ + 2 Cl-  (cytosol)
   Genes: 97137_._3_._peg_._1114